One subsystem of KBase model GCF_001042405.1, a genome-scale metabolic model of Lactobacillus acetotolerans: 7 reactions and 4 genes.
The model file names no subsystems; reactions are grouped by the subsystem or pathway that their identifiers have in BiGG, VMH, KEGG or MetaCyc, so a group may be only a fragment of its pathway.

reaction | equation | compartment | EC | gene rule | PMID
5,10-methylenetetrahydrofolate:NADP+ oxidoreductase | NADP + 5-10-Methylenetetrahydrofolate <-> NADPH + 5-10-Methenyltetrahydrofolate | cytosol | 1.5.1.5 | LBAT_RS03340 | -
5,10-Methenyltetrahydrofolate 5-hydrolase(decyclizing) | H2O + 5-10-Methenyltetrahydrofolate <-> H+ + 10-Formyltetrahydrofolate | cytosol | 3.5.4.9 | LBAT_RS04560 or LBAT_RS03340 | -
Formate:tetrahydrofolate ligase (ADP-forming) | ATP + Formate + Tetrahydrofolate <-> ADP + Phosphate + 10-Formyltetrahydrofolate | cytosol | 6.3.4.3 | LBAT_RS04560 | -
5-Formyltetrahydrofolate cyclo-ligase (ADP-forming) | ATP + 5-Formyltetrahydrofolate -> ADP + Phosphate + 5-10-Methenyltetrahydrofolate | cytosol | 6.3.3.2 | LBAT_RS03040 | -
5,6,7,8-Tetrahydrofolate:NADP+ oxidoreductase | NADP + Tetrahydrofolate <-> NADPH + H+ + Dihydrofolate | cytosol | 1.5.1.3 | LBAT_RS03875 | -
Dihydrofolate:NADP+ oxidoreductase | NADP + Dihydrofolate <-> NADPH + H+ + Folate | cytosol | 1.5.1.3 | LBAT_RS03875 | -
5-methyltetrahydrofolate:NAD+ oxidoreductase | NADH + H+ + 5-10-Methylenetetrahydrofolate -> NAD + 5-Methyltetrahydrofolate | cytosol | 1.5.1.20 | - | -

Subsystem: One carbon pool by folate